Cardiolipin Biosynthesis CL(16:0/22:6(4Z,7Z,10Z,13Z,16Z,19Z)/20:3(11Z,14Z,17Z)/16:0) (SMP0208226)

Organism: Homo sapiens
Category: Metabolite Pathway / Metabolic

Summary
Cardiolipin (CL) is an important component of the inner mitochondrial membrane where it constitutes about 20% of the total lipid composition. It is essential for the optimal function of numerous enzymes that are involved in mitochondrial energy metabolism (Wikipedia). Cardiolipin biosynthesis occurs mainly in the mitochondria, but there also exists an alternative synthesis route for CDP-diacylglycerol that takes place in the endoplasmic reticulum. This second route may supplement this pathway. All membrane-localized enzymes are coloured dark green in the image. First, dihydroxyacetone phosphate (or glycerone phosphate) from glycolysis is used by the cytosolic enzyme glycerol-3-phosphate dehydrogenase [NAD(+)] to synthesize sn-glycerol 3-phosphate. Second, the mitochondrial outer membrane enzyme glycerol-3-phosphate acyltransferase esterifies an acyl-group to the sn-1 position of sn-glycerol 3-phosphate to form 1-acyl-sn-glycerol 3-phosphate (lysophosphatidic acid or LPA). Third, the enzyme 1-acyl-sn-glycerol-3-phosphate acyltransferase converts LPA into phosphatidic acid (PA or 1,2-diacyl-sn-glycerol 3-phosphate) by esterifying an acyl-group to the sn-2 position of the glycerol backbone. PA is then transferred to the inner mitochondrial membrane to continue cardiolipin synthesis. Fourth, magnesium-dependent phosphatidate cytidylyltransferase catalyzes the conversion of PA into CDP-diacylglycerol. Fifth, CDP-diacylglycerol--glycerol-3-phosphate 3-phosphatidyltransferase synthesizes phosphatidylglycerophosphate (PGP). Sixth, phosphatidylglycerophosphatase and protein-tyrosine phosphatase dephosphorylates PGP to form phosphatidylglycerol (PG). Last, cardiolipin synthase catalyzes the synthesis of cardiolipin by transferring a phosphatidyl group from a second CDP-diacylglycerol to PG. It requires a divalent metal cation cofactor.

Reactions among these elements
1. Dihydroxyacetone phosphate + NADH => Glycerol 3-phosphate + NAD; catalysed by Glycerol-3-phosphate dehydrogenase [NAD(+)], cytoplasmic (GPD1)
2. LysoPA(16:0/0:0) + Docosahexaenoyl-CoA => PA(16:0/22:6(4Z,7Z,10Z,13Z,16Z,19Z)) + Coenzyme A; catalysed by 1-Acyl-sn-glycerol-3-phosphate acyltransferase epsilon (AGPAT5)
3. Cytidine triphosphate + PA(16:0/22:6(4Z,7Z,10Z,13Z,16Z,19Z)) => Pyrophosphate + CDP-DG(16:0/22:6(4Z,7Z,10Z,13Z,16Z,19Z)); catalysed by Phosphatidate cytidylyltransferase 2 (CDS2)
4. CDP-DG(16:0/22:6(4Z,7Z,10Z,13Z,16Z,19Z)) + Glycerol 3-phosphate => PGP(16:0/22:6(4Z,7Z,10Z,13Z,16Z,19Z)) + Cytidine monophosphate; catalysed by CDP-diacylglycerol--glycerol-3-phosphate 3-phosphatidyltransferase, mitochondrial (PGS1)

Proteins
Glycerol-3-phosphate dehydrogenase [NAD(+)], cytoplasmic (GPD1, P21695); 1-Acyl-sn-glycerol-3-phosphate acyltransferase epsilon (AGPAT5, Q9NUQ2); Phosphatidate cytidylyltransferase 2 (CDS2, O95674); CDP-diacylglycerol--glycerol-3-phosphate 3-phosphatidyltransferase, mitochondrial (PGS1, Q32NB8); Phosphatidylglycerophosphatase and protein-tyrosine phosphatase 1 (PTPMT1, Q8WUK0); Cardiolipin synthase (CRLS1, Q9UJA2); Glycerol-3-phosphate acyltransferase

Genes in the diagram
GPAM

Metabolites
CDP-DG(16:0/22:6(4Z,7Z,10Z,13Z,16Z,19Z)); Coenzyme A; Cytidine monophosphate; Cytidine triphosphate; Dihydroxyacetone phosphate; Docosahexaenoyl-CoA; Glycerol 3-phosphate; Hydrogen Ion; LysoPA(16:0/0:0); NAD; NADH; PA(16:0/22:6(4Z,7Z,10Z,13Z,16Z,19Z)); PG(16:0/16:0); PGP(16:0/22:6(4Z,7Z,10Z,13Z,16Z,19Z)); Phosphate; Pyrophosphate; Water

References
PMID 16678169, PMID 21173190, PMID 22409430, PMID 16460752, PMID 24549054, PMID 7772607, PMID 14702039, PMID 17974005